One subsystem of AGORA2 Salmonella enterica subsp enterica serovar Typhi str P stx 12, a genome-scale metabolic model of Salmonella enterica subsp enterica serovar Typhi str P stx 12, version 2.01: 10 reactions and 12 genes.

- D-2,3-Diketo 4-deoxy-epi-inositol + H2O → 5-Deoxy glucuronic acid + H+ in the cytosol. D-2,3-Dikety 4-deoxy-epi-inisitol dehydratase (EC 3.7.1.22), encoded by STBHUCCB_RS04270.
- H2O + 1-phosphatidyl-1D-myo-inositol 3,4-bisphosphate(5-) → 1-phosphatidyl-1D-myo-inositol 3-phosphate(3-) + phosphate in the cytosol. 1-Phosphatidyl-1D-Myo-Inositol-3, 4-Bisphosphate 4-Phosphohydrolase (EC 3.1.3.66), encoded by STBHUCCB_RS22680.
- ATP + 1D-myo-inositol 1,4,5-trisphosphate(6-) → ADP + H+ + 1D-myo-inositol 1,3,4,5-tetrakisphosphate(8-) in the cytosol. Inositol-1, 4, 5-Trisphosphate 3-Kinase, encoded by WP_000561698.1 or STBHUCCB_RS09945.
- H2O + 1D-myo-inositol 1-phosphate(2-) → myo-inositol + phosphate in the cytosol. Myo-Inositol 1-Phosphatase (EC 3.1.3.25), encoded by STBHUCCB_RS01565.
- H2O + 1D-myo-Inositol 3,4-bisphosphate → 1D-myo-inositol 3-phosphate(2-) + phosphate in the cytosol. Inositol-3, 4-Bisphosphate 4-Phosphatase (EC 3.1.3.66), encoded by STBHUCCB_RS22680.
- H2O + 1D-myo-inositol 3-phosphate(2-) → myo-inositol + phosphate in the cytosol. Myo-Inositol 3-Phosphatase (EC 3.1.3.25), encoded by STBHUCCB_RS01565.
- H2O + 1D-myo-inositol 4-phosphate(2-) → myo-inositol + phosphate in the cytosol. Myo-Inositol 4-Phosphatase (EC 3.1.3.25), encoded by STBHUCCB_RS01565.
- H2O + myo-inositol hexakisphosphate(12-) ⇌ myo-inositol 1,3,4,5,6-pentakisphosphate(10-) + phosphate in the cytosol. myo-Inositol-hexakisphosphate 6-phosphohydrolase, encoded by STBHUCCB_RS23420 or STBHUCCB_RS26235 or WP_001132983.1 or STBHUCCB_RS03345.
- H2O + 1-phosphatidyl-1D-myo-inositol 3,4,5-trisphosphate(7-) ⇌ phosphatidylinositol 4,5-bisphosphate + phosphate in the cytosol. Phosphatidylinositol-3,4,5-trisphosphate 3-phosphohydrolase, encoded by WP_000948794.1.
- ATP + 1-phosphatidyl-1D-myo-inositol 4-phosphate(3-) ⇌ ADP + H+ + phosphatidylinositol 4,5-bisphosphate in the cytosol. ATP:1-phosphatidyl-1D-myo-inositol-4-phosphate 5-phosphotransferase, encoded by WP_000983569.1 or WP_000818621.1.

Subsystem: Inositol phosphate metabolism